A KEGG organism pathway
Organism: Sulfolobus sp. S-194 (Prokaryotes > Archaea > Thermoproteota > Sulfolobus)
Derived from the reference map by orthology, which does not show that the pathway is active here.
Only part of this genome's gene assignments is listed here.

Reactions
- Crotonoyl-CoA => (S)-3-Hydroxybutanoyl-CoA. (S)-3-Hydroxybutanoyl-CoA <=> Crotonoyl-CoA + H2O (R03026, EC 4.2.1.17). Catalysed by enoyl-CoA hydratase: EWF20_14280.
- Acetoacetyl-CoA => Acetyl-CoA. 2 Acetyl-CoA <=> CoA + Acetoacetyl-CoA (R00238, EC 2.3.1.9). Catalysed by acetyl-CoA C-acetyltransferase: EWF20_01150, EWF20_01320, EWF20_03930, EWF20_08785, EWF20_11630, EWF20_11635, EWF20_14290.
- Enzyme N6-(dihydrolipoyl)lysine => Enzyme N6-(lipoyl)lysine. Enzyme N6-(dihydrolipoyl)lysine + NAD+ <=> Enzyme N6-(lipoyl)lysine + NADH + H+ (R07618, EC 1.8.1.4). Catalysed by dihydrolipoyl dehydrogenase: EWF20_04820, EWF20_09525, EWF20_11975, EWF20_12065.

The pathway described above: Lysine degradation - Sulfolobus sp. S-194
KEGG pathway sull00310
Class: Metabolism > Amino acid metabolism
